Pathway: Biosynthesis of unsaturated fatty acids - Amycolatopsis sp. DSM 110486
KEGG pathway amyd01040
Organism: Amycolatopsis sp. DSM 110486 (Prokaryotes > Bacteria > Actinomycetota > Amycolatopsis)
Derived from the reference map by orthology, which does not show that the pathway is active here.
Only part of this genome's gene assignments is listed here.
Class: Metabolism > Lipid metabolism

## Reactions
* Links Stearoyl-CoA and Oleoyl-CoA. Stearoyl-CoA + NADPH + H+ + Oxygen <=> Oleoyl-CoA + NADP+ + 2 H2O (R12048, EC 1.14.19.-). Catalysed by NADPH-dependent stearoyl-CoA 9-desaturase: K1T34_28625.
